EMBL GEMs Escherichia coli IAI39: Glycerophospholipid metabolism (part 1 of 2)
Organism: Escherichia coli IAI39
182 reactions and 25 genes.
The model file names no subsystems; reactions are grouped by the subsystem or pathway that their identifiers have in BiGG, VMH, KEGG or MetaCyc, so a group may be only a fragment of its pathway.

1. Acyl-(acyl carrier protein):phosphate acyltransferase (C12:0) (ACPPAT120)
   Dodecanoyl-ACP (n-C12:0ACP) + H+ + Phosphate => Acyl carrier protein + Dodecanoly-phosphate (n-C12:0)  (cytosol)
   Genes: YP_002408032.1 and YP_002408036.1

2. Acyl-phosphate:glycerol-3-phosphate acyltransferase (C12:0) (APG3PAT120)
   Dodecanoly-phosphate (n-C12:0) + Glycerol 3-phosphate => 1-dodecanoyl-sn-glycerol 3-phosphate + H+ + Phosphate  (cytosol)
   Genes: YP_002409459.1

3. 1-tetradecanoyl-sn-glycerol 3-phosphate O-acyltransferase (n-C12:0) (AGPAT120), EC 2.3.1.51
   1-dodecanoyl-sn-glycerol 3-phosphate + Dodecanoyl-ACP (n-C12:0ACP) => Acyl carrier protein + 1,2-didodecanoyl-sn-glycerol 3-phosphate  (cytosol)
   Genes: YP_002409418.1

4. CDP-diacylglycerol synthetase (n-C12:0) (DASYN120), EC 2.7.7.41
   CTP + H+ + 1,2-didodecanoyl-sn-glycerol 3-phosphate => CDP-1,2-didodecanoylglycerol + Diphosphate  (cytosol)
   Genes: YP_002406224.1 or YP_002407711.1

5. CDP-Diacylglycerol pyrophostatase (n-C12:0) (CDAPPA120), EC 3.6.1.26
   CDP-1,2-didodecanoylglycerol + H2O => CMP + 2 H+ + 1,2-didodecanoyl-sn-glycerol 3-phosphate  (cytosol)
   Genes: YP_002409008.1

6. Phosphatidate phosphatase (n-C12:0) (PAPA120)
   H2O + 1,2-didodecanoyl-sn-glycerol 3-phosphate => 1,2-Diacyl-sn-glycerol (didodecanoyl, n-C12:0) + Phosphate  (cytosol)
   Genes: YP_002407619.1

7. Diacylglycerol kinase (n-C12:0) (DAGK120)
   1,2-Diacyl-sn-glycerol (didodecanoyl, n-C12:0) + ATP => ADP + H+ + 1,2-didodecanoyl-sn-glycerol 3-phosphate  (cytosol)
   Genes: YP_002410336.1

8. Phosphatidylglycerol synthase (n-C12:0) (PGSA120), EC 2.7.8.5
   CDP-1,2-didodecanoylglycerol + Glycerol 3-phosphate => CMP + H+ + Phosphatidylglycerophosphate (didodecanoyl, n-C12:0)  (cytosol)
   Genes: YP_002407153.1

9. Phosphatidylglycerol phosphate phosphatase (n-C14:0) (PGPP120), EC 3.1.3.27
   H2O + Phosphatidylglycerophosphate (didodecanoyl, n-C12:0) => Phosphatidylglycerol (didodecanoyl, n-C12:0) + Phosphate  (cytosol)
   Genes: YP_002406302.1 or YP_002407619.1

10. Phosphatidylserine syntase (n-C12:0) (PSSA120), EC 2.7.8.8
   CDP-1,2-didodecanoylglycerol + L-Serine => CMP + H+ + Phosphatidylserine (didodecanoyl, n-C12:0)  (cytosol)
   Genes: YP_002408729.1

11. Phosphatidylserine decarboxylase (n-C12:0) (PSD120), EC 4.1.1.65
   H+ + Phosphatidylserine (didodecanoyl, n-C12:0) => CO2 + Phosphatidylethanolamine (didodecanoyl, n-C12:0)  (cytosol)
   Genes: YP_002410489.1

12. Acylphosphatase (C12:0) (APH120)
   Dodecanoly-phosphate (n-C12:0) + H2O => Dodecanoate (n-C12:0) + 2 H+ + Phosphate  (cytosol)
   Genes: YP_002408140.1

13. 2-acyl-glycerophospho-ethanolamine acyltransferase (n-C12:0) (2AGPEAT120)
   2-Acyl-sn-glycero-3-phosphoethanolamine (n-C12:0) + ATP + Dodecanoate (n-C12:0) => AMP + Phosphatidylethanolamine (didodecanoyl, n-C12:0) + Diphosphate  (cytosol)
   Genes: YP_002409180.1

14. 2-acyl-glycerophospho-glycerol acyltransferase (n-C12:0) (2AGPGAT120)
   2-Acyl-sn-glycero-3-phosphoglycerol (n-C12:0) + ATP + Dodecanoate (n-C12:0) => AMP + Phosphatidylglycerol (didodecanoyl, n-C12:0) + Diphosphate  (cytosol)
   Genes: YP_002409180.1

15. Acyl-(acyl carrier protein):phosphate acyltransferase (C14:0) (ACPPAT140)
   H+ + Myristoyl-ACP (n-C14:0ACP) + Phosphate => Acyl carrier protein + Tetradecanoyl-phosphate (n-C14:0)  (cytosol)
   Genes: YP_002408032.1 and YP_002408036.1

16. Acyl-phosphate:glycerol-3-phosphate acyltransferase (C14:0) (APG3PAT140)
   Glycerol 3-phosphate + Tetradecanoyl-phosphate (n-C14:0) => 1-tetradecanoyl-sn-glycerol 3-phosphate + H+ + Phosphate  (cytosol)
   Genes: YP_002409459.1

17. 1-tetradecanoyl-sn-glycerol 3-phosphate O-acyltransferase (n-C14:0) (AGPAT140), EC 2.3.1.51
   1-tetradecanoyl-sn-glycerol 3-phosphate + Myristoyl-ACP (n-C14:0ACP) => Acyl carrier protein + 1,2-ditetradecanoyl-sn-glycerol 3-phosphate  (cytosol)
   Genes: YP_002409418.1

18. CDP-diacylglycerol synthetase (n-C14:0) (DASYN140), EC 2.7.7.41
   CTP + H+ + 1,2-ditetradecanoyl-sn-glycerol 3-phosphate => CDP-1,2-ditetradecanoylglycerol + Diphosphate  (cytosol)
   Genes: YP_002406224.1 or YP_002407711.1

19. CDP-Diacylglycerol pyrophostatase (n-C14:0) (CDAPPA140), EC 3.6.1.26
   CDP-1,2-ditetradecanoylglycerol + H2O => CMP + 2 H+ + 1,2-ditetradecanoyl-sn-glycerol 3-phosphate  (cytosol)
   Genes: YP_002409008.1

20. Phosphatidate phosphatase (n-C14:0) (PAPA140)
   H2O + 1,2-ditetradecanoyl-sn-glycerol 3-phosphate => 1,2-Diacyl-sn-glycerol (ditetradecanoyl, n-C14:0) + Phosphate  (cytosol)
   Genes: YP_002407619.1

21. Diacylglycerol kinase (n-C14:0) (DAGK140)
   1,2-Diacyl-sn-glycerol (ditetradecanoyl, n-C14:0) + ATP => ADP + H+ + 1,2-ditetradecanoyl-sn-glycerol 3-phosphate  (cytosol)
   Genes: YP_002410336.1

22. Phosphatidylglycerol synthase (n-C14:0) (PGSA140)
   CDP-1,2-ditetradecanoylglycerol + Glycerol 3-phosphate => CMP + H+ + Phosphatidylglycerophosphate (ditetradecanoyl, n-C14:0)  (cytosol)
   Genes: YP_002407153.1

23. Phosphatidylglycerol phosphate phosphatase (n-C14:0) (PGPP140)
   H2O + Phosphatidylglycerophosphate (ditetradecanoyl, n-C14:0) => Phosphatidylglycerol (ditetradecanoyl, n-C14:0) + Phosphate  (cytosol)
   Genes: YP_002406302.1 or YP_002407619.1

24. Phosphatidylserine syntase (n-C14:0) (PSSA140)
   CDP-1,2-ditetradecanoylglycerol + L-Serine => CMP + H+ + Phosphatidylserine (ditetradecanoyl, n-C14:0)  (cytosol)
   Genes: YP_002408729.1

25. Phosphatidylserine decarboxylase (n-C14:0) (PSD140)
   H+ + Phosphatidylserine (ditetradecanoyl, n-C14:0) => CO2 + Phosphatidylethanolamine (ditetradecanoyl, n-C14:0)  (cytosol)
   Genes: YP_002410489.1

26. Acylphosphatase (C14:0) (APH140)
   H2O + Tetradecanoyl-phosphate (n-C14:0) => 2 H+ + Phosphate + Tetradecanoate (n-C14:0)  (cytosol)
   Genes: YP_002408140.1

27. 2-acyl-glycerophospho-ethanolamine acyltransferase (n-C14:0) (2AGPEAT140)
   2-Acyl-sn-glycero-3-phosphoethanolamine (n-C14:0) + ATP + Tetradecanoate (n-C14:0) => AMP + Phosphatidylethanolamine (ditetradecanoyl, n-C14:0) + Diphosphate  (cytosol)
   Genes: YP_002409180.1

28. 2-acyl-glycerophospho-glycerol acyltransferase (n-C14:0) (2AGPGAT140)
   2-Acyl-sn-glycero-3-phosphoglycerol (n-C14:0) + ATP + Tetradecanoate (n-C14:0) => AMP + Phosphatidylglycerol (ditetradecanoyl, n-C14:0) + Diphosphate  (cytosol)
   Genes: YP_002409180.1

29. Acyl-(acyl carrier protein):phosphate acyltransferase (C14:1) (ACPPAT141)
   H+ + Phosphate + Cis-tetradec-7-enoyl-[acyl-carrier protein] (n-C14:1) => Acyl carrier protein + Tetradecanoyl-phosphate (n-C14:1)  (cytosol)
   Genes: YP_002408032.1 and YP_002408036.1

30. Acyl-phosphate:glycerol-3-phosphate acyltransferase (C14:1) (APG3PAT141)
   Glycerol 3-phosphate + Tetradecanoyl-phosphate (n-C14:1) => 1-tetradec-7-enoyl-sn-glycerol 3-phosphate + H+ + Phosphate  (cytosol)
   Genes: YP_002409459.1

31. 1-tetradec-7-enoyl-sn-glycerol 3-phosphate O-acyltransferase (n-C14:1) (AGPAT141), EC 2.3.1.51
   1-tetradec-7-enoyl-sn-glycerol 3-phosphate + Cis-tetradec-7-enoyl-[acyl-carrier protein] (n-C14:1) => Acyl carrier protein + 1,2-ditetradec-7-enoyl-sn-glycerol 3-phosphate  (cytosol)
   Genes: YP_002409418.1

32. CDP-diacylglycerol synthetase (n-C14:1) (DASYN141), EC 2.7.7.41
   CTP + H+ + 1,2-ditetradec-7-enoyl-sn-glycerol 3-phosphate => CDP-1,2-ditetradec-7-enoylglycerol + Diphosphate  (cytosol)
   Genes: YP_002406224.1 or YP_002407711.1

33. CDP-Diacylglycerol pyrophostatase (n-C14:1) (CDAPPA141), EC 3.6.1.26
   CDP-1,2-ditetradec-7-enoylglycerol + H2O => CMP + 2 H+ + 1,2-ditetradec-7-enoyl-sn-glycerol 3-phosphate  (cytosol)
   Genes: YP_002409008.1

34. Phosphatidate phosphatase (n-C14:1) (PAPA141)
   H2O + 1,2-ditetradec-7-enoyl-sn-glycerol 3-phosphate => 1,2-Diacyl-sn-glycerol (ditetradec-7-enoyl, n-C14:1) + Phosphate  (cytosol)
   Genes: YP_002407619.1

35. Diacylglycerol kinase (n-C14:1) (DAGK141)
   1,2-Diacyl-sn-glycerol (ditetradec-7-enoyl, n-C14:1) + ATP => ADP + H+ + 1,2-ditetradec-7-enoyl-sn-glycerol 3-phosphate  (cytosol)
   Genes: YP_002410336.1

36. Phosphatidylglycerol synthase (n-C14:1) (PGSA141)
   CDP-1,2-ditetradec-7-enoylglycerol + Glycerol 3-phosphate => CMP + H+ + Phosphatidylglycerophosphate (ditetradec-7-enoyl, n-C14:1)  (cytosol)
   Genes: YP_002407153.1

37. Phosphatidylglycerol phosphate phosphatase (n-C14:1) (PGPP141)
   H2O + Phosphatidylglycerophosphate (ditetradec-7-enoyl, n-C14:1) => Phosphatidylglycerol (ditetradec-7-enoyl, n-C14:1) + Phosphate  (cytosol)
   Genes: YP_002406302.1 or YP_002407619.1

38. Phosphatidylserine syntase (n-C14:1) (PSSA141)
   CDP-1,2-ditetradec-7-enoylglycerol + L-Serine => CMP + H+ + Phosphatidylserine (ditetradec-7-enoyl, n-C14:1)  (cytosol)
   Genes: YP_002408729.1

39. Phosphatidylserine decarboxylase (n-C14:1) (PSD141)
   H+ + Phosphatidylserine (ditetradec-7-enoyl, n-C14:1) => CO2 + Phosphatidylethanolamine (ditetradec-7-enoyl, n-C14:1)  (cytosol)
   Genes: YP_002410489.1

40. Acylphosphatase (C14:1) (APH141)
   H2O + Tetradecanoyl-phosphate (n-C14:1) => 2 H+ + Phosphate + Tetradecenoate (n-C14:1)  (cytosol)
   Genes: YP_002408140.1

41. 2-acyl-glycerophospho-ethanolamine acyltransferase (n-C14:1) (2AGPEAT141)
   2-Acyl-sn-glycero-3-phosphoethanolamine (n-C14:1) + ATP + Tetradecenoate (n-C14:1) => AMP + Phosphatidylethanolamine (ditetradec-7-enoyl, n-C14:1) + Diphosphate  (cytosol)
   Genes: YP_002409180.1

42. 2-acyl-glycerophospho-glycerol acyltransferase (n-C14:1) (2AGPGAT141)
   2-Acyl-sn-glycero-3-phosphoglycerol (n-C14:1) + ATP + Tetradecenoate (n-C14:1) => AMP + Phosphatidylglycerol (ditetradec-7-enoyl, n-C14:1) + Diphosphate  (cytosol)
   Genes: YP_002409180.1

43. Acyl-(acyl carrier protein):phosphate acyltransferase (C16:0) (ACPPAT160)
   H+ + Palmitoyl-ACP (n-C16:0ACP) + Phosphate => Acyl carrier protein + Hexadecanoyl-phosphate (n-C16:0)  (cytosol)
   Genes: YP_002408032.1 and YP_002408036.1

44. Acyl-phosphate:glycerol-3-phosphate acyltransferase (C16:0) (APG3PAT160)
   Glycerol 3-phosphate + Hexadecanoyl-phosphate (n-C16:0) => 1-hexadecanoyl-sn-glycerol 3-phosphate + H+ + Phosphate  (cytosol)
   Genes: YP_002409459.1

45. 1-hexadecanoyl-sn-glycerol 3-phosphate O-acyltransferase (n-C16:0) (AGPAT160), EC 2.3.1.51
   1-hexadecanoyl-sn-glycerol 3-phosphate + Palmitoyl-ACP (n-C16:0ACP) => Acyl carrier protein + 1,2-dihexadecanoyl-sn-glycerol 3-phosphate  (cytosol)
   Genes: YP_002409418.1

46. CDP-diacylglycerol synthetase (n-C16:0) (DASYN160), EC 2.7.7.41
   CTP + H+ + 1,2-dihexadecanoyl-sn-glycerol 3-phosphate => CDP-1,2-dihexadecanoylglycerol + Diphosphate  (cytosol)
   Genes: YP_002406224.1 or YP_002407711.1

47. CDP-Diacylglycerol pyrophostatase (n-C16:0) (CDAPPA160), EC 3.6.1.26
   CDP-1,2-dihexadecanoylglycerol + H2O => CMP + 2 H+ + 1,2-dihexadecanoyl-sn-glycerol 3-phosphate  (cytosol)
   Genes: YP_002409008.1

48. Phosphatidate phosphatase (n-C16:0) (PAPA160), EC 3.1.3.4
   H2O + 1,2-dihexadecanoyl-sn-glycerol 3-phosphate => 1,2-Diacyl-sn-glycerol (dihexadecanoyl, n-C16:0) + Phosphate  (cytosol)
   Genes: YP_002407619.1

49. Diacylglycerol kinase (n-C16:0) (DAGK160), EC 2.7.1.107
   1,2-Diacyl-sn-glycerol (dihexadecanoyl, n-C16:0) + ATP => ADP + H+ + 1,2-dihexadecanoyl-sn-glycerol 3-phosphate  (cytosol)
   Genes: YP_002410336.1

50. Phosphatidylglycerol synthase (n-C16:0) (PGSA160), EC 2.7.8.5
   CDP-1,2-dihexadecanoylglycerol + Glycerol 3-phosphate => CMP + H+ + Phosphatidylglycerophosphate (dihexadecanoyl, n-C16:0)  (cytosol)
   Genes: YP_002407153.1

51. Phosphatidylglycerol phosphate phosphatase (n-C16:0) (PGPP160), EC 3.1.3.27
   H2O + Phosphatidylglycerophosphate (dihexadecanoyl, n-C16:0) => Phosphatidylglycerol (dihexadecanoyl, n-C16:0) + Phosphate  (cytosol)
   Genes: YP_002406302.1 or YP_002407619.1

52. Phosphatidylserine syntase (n-C16:0) (PSSA160), EC 2.7.8.8
   CDP-1,2-dihexadecanoylglycerol + L-Serine => CMP + H+ + Phosphatidylserine (dihexadecanoyl, n-C16:0)  (cytosol)
   Genes: YP_002408729.1

53. Phosphatidylserine decarboxylase (n-C16:0) (PSD160), EC 4.1.1.65
   H+ + Phosphatidylserine (dihexadecanoyl, n-C16:0) => CO2 + Phosphatidylethanolamine (dihexadecanoyl, n-C16:0)  (cytosol)
   Genes: YP_002410489.1

54. Acylphosphatase (C16:0) (APH160)
   H2O + Hexadecanoyl-phosphate (n-C16:0) => 2 H+ + Hexadecanoate (n-C16:0) + Phosphate  (cytosol)
   Genes: YP_002408140.1

55. 2-acyl-glycerophospho-ethanolamine acyltransferase (n-C16:0) (2AGPEAT160), EC 2.3.1.40
   2-Acyl-sn-glycero-3-phosphoethanolamine (n-C16:0) + ATP + Hexadecanoate (n-C16:0) => AMP + Phosphatidylethanolamine (dihexadecanoyl, n-C16:0) + Diphosphate  (cytosol)
   Genes: YP_002409180.1

56. 2-acyl-glycerophospho-glycerol acyltransferase (n-C16:0) (2AGPGAT160)
   2-Acyl-sn-glycero-3-phosphoglycerol (n-C16:0) + ATP + Hexadecanoate (n-C16:0) => AMP + Phosphatidylglycerol (dihexadecanoyl, n-C16:0) + Diphosphate  (cytosol)
   Genes: YP_002409180.1

57. Acyl-(acyl carrier protein):phosphate acyltransferase (C16:1) (ACPPAT161)
   H+ + Cis-hexadec-9-enoyl-[acyl-carrier protein] (n-C16:1) + Phosphate => Acyl carrier protein + Hexadecanoyl-phosphate (n-C16:1)  (cytosol)
   Genes: YP_002408032.1 and YP_002408036.1

58. Acyl-phosphate:glycerol-3-phosphate acyltransferase (C16:1) (APG3PAT161)
   Glycerol 3-phosphate + Hexadecanoyl-phosphate (n-C16:1) => 1-hexadec-9-enoyl-sn-glycerol 3-phosphate + H+ + Phosphate  (cytosol)
   Genes: YP_002409459.1

59. 1-hexadec-7-enoyl-sn-glycerol 3-phosphate O-acyltransferase (n-C16:1) (AGPAT161), EC 2.3.1.51
   1-hexadec-9-enoyl-sn-glycerol 3-phosphate + Cis-hexadec-9-enoyl-[acyl-carrier protein] (n-C16:1) => Acyl carrier protein + 1,2-dihexadec-9-enoyl-sn-glycerol 3-phosphate  (cytosol)
   Genes: YP_002409418.1

60. CDP-diacylglycerol synthetase (n-C16:1) (DASYN161), EC 2.7.7.41
   CTP + H+ + 1,2-dihexadec-9-enoyl-sn-glycerol 3-phosphate => CDP-1,2-dihexadec-9-enoylglycerol + Diphosphate  (cytosol)
   Genes: YP_002406224.1 or YP_002407711.1

61. CDP-Diacylglycerol pyrophostatase (n-C16:1) (CDAPPA161), EC 3.6.1.26
   CDP-1,2-dihexadec-9-enoylglycerol + H2O => CMP + 2 H+ + 1,2-dihexadec-9-enoyl-sn-glycerol 3-phosphate  (cytosol)
   Genes: YP_002409008.1

62. Phosphatidate phosphatase (n-C16:1) (PAPA161)
   H2O + 1,2-dihexadec-9-enoyl-sn-glycerol 3-phosphate => 1,2-Diacyl-sn-glycerol (dihexadec-9-enoyl, n-C16:1) + Phosphate  (cytosol)
   Genes: YP_002407619.1

63. Diacylglycerol kinase (n-C16:1) (DAGK161)
   1,2-Diacyl-sn-glycerol (dihexadec-9-enoyl, n-C16:1) + ATP => ADP + H+ + 1,2-dihexadec-9-enoyl-sn-glycerol 3-phosphate  (cytosol)
   Genes: YP_002410336.1

64. Phosphatidylglycerol synthase (n-C16:1) (PGSA161), EC 2.7.8.5
   CDP-1,2-dihexadec-9-enoylglycerol + Glycerol 3-phosphate => CMP + H+ + Phosphatidylglycerophosphate (dihexadec-9-enoyl, n-C16:1)  (cytosol)
   Genes: YP_002407153.1

65. Phosphatidylglycerol phosphate phosphatase (n-C16:1) (PGPP161), EC 3.1.3.27
   H2O + Phosphatidylglycerophosphate (dihexadec-9-enoyl, n-C16:1) => Phosphatidylglycerol (dihexadec-9-enoyl, n-C16:1) + Phosphate  (cytosol)
   Genes: YP_002406302.1 or YP_002407619.1

66. Phosphatidylserine syntase (n-C16:1) (PSSA161), EC 2.7.8.8
   CDP-1,2-dihexadec-9-enoylglycerol + L-Serine => CMP + H+ + Phosphatidylserine (dihexadec-9-enoyl, n-C16:1)  (cytosol)
   Genes: YP_002408729.1

67. Phosphatidylserine decarboxylase (n-C16:1) (PSD161), EC 4.1.1.65
   H+ + Phosphatidylserine (dihexadec-9-enoyl, n-C16:1) => CO2 + Phosphatidylethanolamine (dihexadec-9enoyl, n-C16:1)  (cytosol)
   Genes: YP_002410489.1

68. Acylphosphatase (C16:1) (APH161)
   H2O + Hexadecanoyl-phosphate (n-C16:1) => 2 H+ + Hexadecenoate (n-C16:1) + Phosphate  (cytosol)
   Genes: YP_002408140.1

69. 2-acyl-glycerophospho-ethanolamine acyltransferase (n-C16:1) (2AGPEAT161)
   2-Acyl-sn-glycero-3-phosphoethanolamine (n-C16:1) + ATP + Hexadecenoate (n-C16:1) => AMP + Phosphatidylethanolamine (dihexadec-9enoyl, n-C16:1) + Diphosphate  (cytosol)
   Genes: YP_002409180.1

70. 2-acyl-glycerophospho-glycerol acyltransferase (n-C16:1) (2AGPGAT161)
   2-Acyl-sn-glycero-3-phosphoglycerol (n-C16:1) + ATP + Hexadecenoate (n-C16:1) => AMP + Phosphatidylglycerol (dihexadec-9-enoyl, n-C16:1) + Diphosphate  (cytosol)
   Genes: YP_002409180.1

71. Acyl-(acyl carrier protein):phosphate acyltransferase (C18:0) (ACPPAT180)
   H+ + Octadecanoyl-ACP (n-C18:0ACP) + Phosphate => Acyl carrier protein + Octadecanoyl-phosphate (n-C18:0)  (cytosol)
   Genes: YP_002408032.1 and YP_002408036.1

72. Acyl-phosphate:glycerol-3-phosphate acyltransferase (C18:0) (APG3PAT180)
   Glycerol 3-phosphate + Octadecanoyl-phosphate (n-C18:0) => 1-octadecanoyl-sn-glycerol 3-phosphate + H+ + Phosphate  (cytosol)
   Genes: YP_002409459.1

73. 1-octadecanoyl-sn-glycerol 3-phosphate O-acyltransferase (n-C18:0) (AGPAT180), EC 2.3.1.51
   1-octadecanoyl-sn-glycerol 3-phosphate + Octadecanoyl-ACP (n-C18:0ACP) => Acyl carrier protein + 1,2-dioctadecanoyl-sn-glycerol 3-phosphate  (cytosol)
   Genes: YP_002409418.1

74. CDP-diacylglycerol synthetase (n-C18:0) (DASYN180), EC 2.7.7.41
   CTP + H+ + 1,2-dioctadecanoyl-sn-glycerol 3-phosphate => CDP-1,2-dioctadecanoylglycerol + Diphosphate  (cytosol)
   Genes: YP_002406224.1 or YP_002407711.1

75. CDP-Diacylglycerol pyrophostatase (n-C18:0) (CDAPPA180), EC 3.6.1.26
   CDP-1,2-dioctadecanoylglycerol + H2O => CMP + 2 H+ + 1,2-dioctadecanoyl-sn-glycerol 3-phosphate  (cytosol)
   Genes: YP_002409008.1

76. Phosphatidate phosphatase (n-C18:0) (PAPA180)
   H2O + 1,2-dioctadecanoyl-sn-glycerol 3-phosphate => 1,2-Diacyl-sn-glycerol (dioctadecanoyl, n-C18:0) + Phosphate  (cytosol)
   Genes: YP_002407619.1

77. Diacylglycerol kinase (n-C18:0) (DAGK180)
   1,2-Diacyl-sn-glycerol (dioctadecanoyl, n-C18:0) + ATP => ADP + H+ + 1,2-dioctadecanoyl-sn-glycerol 3-phosphate  (cytosol)
   Genes: YP_002410336.1

78. Phosphatidylglycerol synthase (n-C18:0) (PGSA180), EC 2.7.8.5
   CDP-1,2-dioctadecanoylglycerol + Glycerol 3-phosphate => CMP + H+ + Phosphatidylglycerophosphate (dioctadecanoyl, n-C18:0)  (cytosol)
   Genes: YP_002407153.1

79. Phosphatidylglycerol phosphate phosphatase (n-C18:0) (PGPP180), EC 3.1.3.27
   H2O + Phosphatidylglycerophosphate (dioctadecanoyl, n-C18:0) => Phosphatidylglycerol (dioctadecanoyl, n-C18:0) + Phosphate  (cytosol)
   Genes: YP_002406302.1 or YP_002407619.1

80. Phosphatidylserine syntase (n-C18:0) (PSSA180), EC 2.7.8.8
   CDP-1,2-dioctadecanoylglycerol + L-Serine => CMP + H+ + Phosphatidylserine (dioctadecanoyl, n-C18:0)  (cytosol)
   Genes: YP_002408729.1

81. Phosphatidylserine decarboxylase (n-C18:0) (PSD180), EC 4.1.1.65
   H+ + Phosphatidylserine (dioctadecanoyl, n-C18:0) => CO2 + Phosphatidylethanolamine (dioctadecanoyl, n-C18:0)  (cytosol)
   Genes: YP_002410489.1

82. Acylphosphatase (C18:0) (APH180)
   H2O + Octadecanoyl-phosphate (n-C18:0) => 2 H+ + Octadecanoate (n-C18:0) + Phosphate  (cytosol)
   Genes: YP_002408140.1

83. 2-acyl-glycerophospho-ethanolamine acyltransferase (n-C18:0) (2AGPEAT180), EC 2.3.1.40
   2-Acyl-sn-glycero-3-phosphoethanolamine (n-C18:0) + ATP + Octadecanoate (n-C18:0) => AMP + Phosphatidylethanolamine (dioctadecanoyl, n-C18:0) + Diphosphate  (cytosol)
   Genes: YP_002409180.1

84. 2-acyl-glycerophospho-glycerol acyltransferase (n-C18:0) (2AGPGAT180)
   2-Acyl-sn-glycero-3-phosphoglycerol (n-C18:0) + ATP + Octadecanoate (n-C18:0) => AMP + Phosphatidylglycerol (dioctadecanoyl, n-C18:0) + Diphosphate  (cytosol)
   Genes: YP_002409180.1

85. Acyl-(acyl carrier protein):phosphate acyltransferase (C18:1) (ACPPAT181)
   H+ + Cis-octadec-11-enoyl-[acyl-carrier protein] (n-C18:1) + Phosphate => Acyl carrier protein + Octadecanoyl-phosphate (n-C18:1)  (cytosol)
   Genes: YP_002408032.1 and YP_002408036.1

86. Acyl-phosphate:glycerol-3-phosphate acyltransferase (C18:1) (APG3PAT181)
   Glycerol 3-phosphate + Octadecanoyl-phosphate (n-C18:1) => 1-octadec-11-enoyl-sn-glycerol 3-phosphate + H+ + Phosphate  (cytosol)
   Genes: YP_002409459.1

87. 1-octadec-7-enoyl-sn-glycerol 3-phosphate O-acyltransferase (n-C18:1) (AGPAT181), EC 2.3.1.51
   1-octadec-11-enoyl-sn-glycerol 3-phosphate + Cis-octadec-11-enoyl-[acyl-carrier protein] (n-C18:1) => Acyl carrier protein + 1,2-dioctadec-11-enoyl-sn-glycerol 3-phosphate  (cytosol)
   Genes: YP_002409418.1

88. CDP-diacylglycerol synthetase (n-C18:1) (DASYN181), EC 2.7.7.41
   CTP + H+ + 1,2-dioctadec-11-enoyl-sn-glycerol 3-phosphate => CDP-1,2-dioctadec-11-enoylglycerol + Diphosphate  (cytosol)
   Genes: YP_002406224.1 or YP_002407711.1

89. CDP-Diacylglycerol pyrophostatase (n-C18:1) (CDAPPA181), EC 3.6.1.26
   CDP-1,2-dioctadec-11-enoylglycerol + H2O => CMP + 2 H+ + 1,2-dioctadec-11-enoyl-sn-glycerol 3-phosphate  (cytosol)
   Genes: YP_002409008.1

90. Phosphatidate phosphatase (n-C18:1) (PAPA181)
   H2O + 1,2-dioctadec-11-enoyl-sn-glycerol 3-phosphate => 1,2-Diacyl-sn-glycerol (dioctadec-11-enoyl, n-C18:1) + Phosphate  (cytosol)
   Genes: YP_002407619.1

91. Diacylglycerol kinase (n-C18:1) (DAGK181)
   1,2-Diacyl-sn-glycerol (dioctadec-11-enoyl, n-C18:1) + ATP => ADP + H+ + 1,2-dioctadec-11-enoyl-sn-glycerol 3-phosphate  (cytosol)
   Genes: YP_002410336.1

92. Phosphatidylglycerol synthase (n-C18:1) (PGSA181), EC 2.7.8.5
   CDP-1,2-dioctadec-11-enoylglycerol + Glycerol 3-phosphate => CMP + H+ + Phosphatidylglycerophosphate (dioctadec-11-enoyl, n-C18:1)  (cytosol)
   Genes: YP_002407153.1

93. Phosphatidylglycerol phosphate phosphatase (n-C18:1) (PGPP181), EC 3.1.3.27
   H2O + Phosphatidylglycerophosphate (dioctadec-11-enoyl, n-C18:1) => Phosphatidylglycerol (dioctadec-11-enoyl, n-C18:1) + Phosphate  (cytosol)
   Genes: YP_002406302.1 or YP_002407619.1

94. Phosphatidylserine syntase (n-C18:1) (PSSA181), EC 2.7.8.8
   CDP-1,2-dioctadec-11-enoylglycerol + L-Serine => CMP + H+ + Phosphatidylserine (dioctadec-11-enoyl, n-C18:1)  (cytosol)
   Genes: YP_002408729.1